Cardiolipin Biosynthesis CL(18:2(9Z,12Z)/20:4(5Z,8Z,11Z,14Z)/18:1(9Z)/20:2(11Z,14Z)) (SMP0658171)

Organism: Rattus norvegicus
Category: Metabolite Pathway / Metabolic
Propagated by homology from SMP021

Summary
Cardiolipin (CL) is an important component of the inner mitochondrial membrane where it constitutes about 20% of the total lipid composition. It is essential for the optimal function of numerous enzymes that are involved in mitochondrial energy metabolism (Wikipedia). Cardiolipin biosynthesis occurs mainly in the mitochondria, but there also exists an alternative synthesis route for CDP-diacylglycerol that takes place in the endoplasmic reticulum. This second route may supplement this pathway. All membrane-localized enzymes are coloured dark green in the image. First, dihydroxyacetone phosphate (or glycerone phosphate) from glycolysis is used by the cytosolic enzyme glycerol-3-phosphate dehydrogenase [NAD(+)] to synthesize sn-glycerol 3-phosphate. Second, the mitochondrial outer membrane enzyme glycerol-3-phosphate acyltransferase esterifies an acyl-group to the sn-1 position of sn-glycerol 3-phosphate to form 1-acyl-sn-glycerol 3-phosphate (lysophosphatidic acid or LPA). Third, the enzyme 1-acyl-sn-glycerol-3-phosphate acyltransferase converts LPA into phosphatidic acid (PA or 1,2-diacyl-sn-glycerol 3-phosphate) by esterifying an acyl-group to the sn-2 position of the glycerol backbone. PA is then transferred to the inner mitochondrial membrane to continue cardiolipin synthesis. Fourth, magnesium-dependent phosphatidate cytidylyltransferase catalyzes the conversion of PA into CDP-diacylglycerol. Fifth, CDP-diacylglycerol--glycerol-3-phosphate 3-phosphatidyltransferase synthesizes phosphatidylglycerophosphate (PGP). Sixth, phosphatidylglycerophosphatase and protein-tyrosine phosphatase dephosphorylates PGP to form phosphatidylglycerol (PG). Last, cardiolipin synthase catalyzes the synthesis of cardiolipin by transferring a phosphatidyl group from a second CDP-diacylglycerol to PG. It requires a divalent metal cation cofactor.

References
PMID 15057822, PMID 22673903, PMID 15489334, PMID 15632090